Drug metabolism - other enzymes in Odoribacter splanchnicus (metagenomic species pangenome msp_0062)
Subsystem of Gut microbiome atlas model msp_0062, a genome-scale metabolic model of Odoribacter splanchnicus (metagenomic species pangenome msp_0062). It holds 11 reactions.
The model file names no subsystems; reactions are grouped by the subsystem or pathway that their identifiers have in BiGG, VMH, KEGG or MetaCyc, so a group may be only a fragment of its pathway.

- NH3 + Doxifluridine -> H2O + H+ + 5'-Deoxy-5-fluorocytidine in the cytosol. 5'-deoxy-5-fluorocytidine aminohydrolase (EC 3.5.4.5), no gene assigned.
- Ribose 1-phosphate + 5-FU <-> Phosphate + H+ + 5-Fluorouridine in the cytosol. 5-fluorouridine:phosphate alpha-D-ribosyltransferase (EC 2.4.2.3), no gene assigned.
- ATP + 5-Fluorouridine <-> ADP + 5-Fluorouridine monophosphate in the cytosol. ATP:5-fluorouridine 5'-phosphotransferase (EC 2.7.1.48), no gene assigned.
- PRPP + 5-FU -> PPi + 5-Fluorouridine monophosphate in the cytosol. 5-fluorouridine monophosphate:diphosphate (EC 2.4.2.10), no gene assigned.
- ATP + Floxuridine -> ADP + 5-Fluorodeoxyuridine monophosphate in the cytosol. ATP:5-fluorodeoxyuridine 5'-phosphotransferase (EC 2.7.1.21), no gene assigned.
- PRPP + Mercaptopurine <-> PPi + 6-Thioinosine 5'-monophosphate in the cytosol. 6-thioinosine 5'-monophosphate:diphosphate (EC 2.4.2.8), no gene assigned.
- H2O + NAD + 6-Thioinosine 5'-monophosphate <-> NADH + H+ + 6-Thioxanthine 5'-monophosphate in the cytosol. 6-thioinosine 5'-monophosphate:NAD+ oxidoreductase (EC 1.1.1.205), no gene assigned.
- PRPP + 6-Methylmercaptopurine -> PPi + 6-Methylthioinosine-5'-monophosphate in the cytosol. 6-methylthiopurine 5'-monophosphate ribonucleotide:diphosphate (EC 2.4.2.8), no gene assigned.
- PRPP + Thioguanine <-> PPi + 6-Thioguanosine monophosphate in the cytosol. 6-thioguanosine monophosphate:diphosphate (EC 2.4.2.8), no gene assigned.
- PPi + AMP + L-Glutamate + H+ + 6-Thioguanosine monophosphate -> H2O + ATP + L-Glutamine + 6-Thioxanthine 5'-monophosphate in the cytosol. 6-thioxanthine 5'-monophosphate:L-glutamine amido-ligase (EC 6.3.5.2), no gene assigned.
- H2O + SN-38G -> Glucuronate + SN-38 in the cytosol. SN38 glucuronide glucuronosohydrolase (EC 3.2.1.31), no gene assigned.